One subsystem of Leifsonia xyli subsp. xyli str. CTCB07 (ModelSEED/ProjectNotebooks), a genome-scale metabolic model of Leifsonia xyli subsp. xyli str. CTCB07: 9 reactions and 6 genes.
The model file names no subsystems; reactions are grouped by the subsystem or pathway that their identifiers have in BiGG, VMH, KEGG or MetaCyc, so a group may be only a fragment of its pathway.

- 3-Methyl-2-oxobutanoate + H2O + Acetyl-CoA => CoA + 2-Isopropylmalate + H+ in the cytosol. 3-Carboxy-3-hydroxy-4-methylpentanoate 3-methyl-2-oxobutanoate-lyase (EC 2.3.3.13, 4.1.3.12), encoded by peg_12.
- 2-Isopropylmalate <=> H2O + 2-Isopropylmaleate in the cytosol. 2-Isopropylmalate hydro-lyase (EC 4.2.1.33), encoded by peg_330 and peg_329.
- 3-Isopropylmalate <=> H2O + 2-Isopropylmaleate in the cytosol. 3-Isopropylmalate hydro-lyase (EC 4.2.1.33), encoded by peg_330 and peg_329.
- NADP + 2,3-Dihydroxy-3-methylvalerate <=> NADPH + H+ + (R)-3-Hydroxy-3-methyl-2-oxopentanoate in the cytosol. (R)-2,3-Dihydroxy-3-methylpentanoate:NADP+ oxidoreductase (EC 1.1.1.86), encoded by peg_776.
- 2-Aceto-2-hydroxybutanoate <=> (R)-3-Hydroxy-3-methyl-2-oxopentanoate in the cytosol. (S)-2-Aceto-2-hydroxybutanoate:NADP+ oxidoreductase (isomerizing) (EC 1.1.1.86, 5.4.99.3), encoded by peg_776.
- 2,3-Dihydroxy-3-methylvalerate => 3MOP + H2O in the cytosol. (R)-2,3-Dihydroxy-3-methylpentanoate hydro-lyase (EC 4.2.1.9), encoded by peg_779.
- 3-Isopropylmalate + NAD <=> H+ + NADH + 2-isopropyl-3-oxosuccinate in the cytosol. 3-Isopropylmalate:NAD+ oxidoreductase (EC 1.1.1.85), encoded by peg_772.
- H+ + 2-isopropyl-3-oxosuccinate => CO2 + 4MOP in the cytosol. 2-Oxo-4-methyl-3-carboxypentanoate decarboxylation, spontaneous (no gene).
- 2,3-Dihydroxy-isovalerate + NADP <=> 2-Oxo-3-hydroxyisovalerate + NADPH + H+ in the cytosol. (R)-2,3-Dihydroxy-3-methylbutanoate:NADP+ oxidoreductase (EC 1.1.1.86), encoded by peg_776.

Genes: peg_12, peg_776, peg_779, peg_330, peg_329, peg_772

Subsystem: Valine, leucine and isoleucine biosynthesis